Arginine and proline metabolism in Streptococcus gallolyticus
Subsystem of 315405.0 (lanl/friendlyNets), a genome-scale metabolic model of Streptococcus gallolyticus. It holds 12 reactions and 17 genes.
The model file names no subsystems; reactions are grouped by the subsystem or pathway that their identifiers have in BiGG, VMH, KEGG or MetaCyc, so a group may be only a fragment of its pathway.

1. N2-Acetyl-L-ornithine:2-oxoglutarate aminotransferase (rxn01637_c0), EC 2.6.1.11
   2-Oxoglutarate + N-Acetylornithine ⇌ 2-Acetamido-5-oxopentanoate + L-Glutamate  (cytosol)
   Genes: QIX73973.1

2. ATP:L-glutamate 5-phosphotransferase (rxn00179_c0), EC 2.7.2.11
   ATP + L-Glutamate → L-Glutamyl 5-phosphate + ADP  (cytosol)
   Genes: QIX73797.1

3. L-glutamate-5-semialdehyde:NADP+ 5-oxidoreductase (phosphorylating) (rxn02373_c0), EC 1.2.1.41
   NADPH + H+ + L-Glutamyl 5-phosphate → L-Glutamate5-semialdehyde + NADP + Phosphate  (cytosol)
   Genes: QIX73798.1

4. L-glutamate 5-semialdehyde dehydratase (spontaneous) (rxn02374_c0)
   L-Glutamate5-semialdehyde → H2O + H+ + 1-Pyrroline-5-carboxylate  (cytosol)

5. L-Proline:NADP+ 5-oxidoreductase (rxn00931_c0), EC 1.5.1.2
   NADP + L-Proline ⇌ 1-Pyrroline-5-carboxylate + NADPH + 2 H+  (cytosol)
   Genes: QIX73548.1

6. L-Proline:NAD+ 5-oxidoreductase (rxn00929_c0), EC 1.5.1.2
   NAD + L-Proline ⇌ NADH + 2 H+ + 1-Pyrroline-5-carboxylate  (cytosol)
   Genes: QIX73548.1

7. Acetyl-CoA:L-glutamate N-acetyltransferase (rxn00192_c0), EC 2.3.1.1
   Acetyl-CoA + L-Glutamate → N-Acetyl-L-glutamate + CoA + H+  (cytosol)
   Genes: QIX73971.1 or QIX73962.1 or QIX74152.1 or QIX73584.1 or QIX74422.1 or QIX74982.1 or QIX73847.1 or QIX73550.1 or QIX74566.1

8. N2-Acetyl-L-ornithine:L-glutamate N-acetyltransferase (rxn01636_c0), EC 2.3.1.35
   N-Acetylornithine + L-Glutamate ⇌ Ornithine + N-Acetyl-L-glutamate  (cytosol)
   Genes: QIX73971.1

9. Carbamoyl-phosphate:L-ornithine carbamoyltransferase (rxn01019_c0), EC 2.1.3.3
   Ornithine + Carbamoylphosphate → Phosphate + H+ + Citrulline  (cytosol)
   Genes: QIX73909.1

10. ATP:N-acetyl-L-glutamate 5-phosphotransferase (rxn01917_c0), EC 2.7.2.8
   ATP + N-Acetyl-L-glutamate ⇌ n-acetylglutamyl-phosphate + ADP  (cytosol)
   Genes: QIX73972.1

11. N-acetyl-L-glutamate-5-semialdehyde:NADP+ 5-oxidoreductase (phosphrylating) (rxn02465_c0), EC 1.2.1.38
   NADPH + H+ + n-acetylglutamyl-phosphate → NADP + Phosphate + 2-Acetamido-5-oxopentanoate  (cytosol)
   Genes: QIX73970.1

12. 4-Guanidinobutanamide amidohydrolase (rxn02275_c0), EC 3.5.1.4
   4-Guanidinobutanamide + H2O → 4-Guanidinobutanoate + NH3  (cytosol)
   Genes: QIX73968.1